SGB_021 (petemeng/metagenomics-best-practices): 1,2-dichloroethane degradation
Organism: an organism or community that the file does not name
3 reactions and 5 genes.

- H2O + NADP + Acetaldehyde → 2 H+ + NADPH + Acetate in the cytosol. Acetaldehyde:NADP+ oxidoreductase (EC 1.2.1.5), encoded by SGB_021__k141_1197_15 or SGB_021__k141_37564_3 or SGB_021__k141_40548_2 or SGB_021__k141_45155_50 or SGB_021__k141_52083_7.
- H2O + NADP + 6-Oxohexanoate ⇌ 2 H+ + NADPH + Adipate in the cytosol. 6-Oxohexanoate:NADP oxidoreductase (EC 1.2.1.4), encoded by SGB_021__k141_1197_15 or SGB_021__k141_37564_3 or SGB_021__k141_40548_2 or SGB_021__k141_45155_50 or SGB_021__k141_52083_7.
- H2O + NAD + 2-Chloroethanal ⇌ 2 H+ + NADH + Chloroacetic acid in the cytosol. Chloroacetaldehyde:NAD+ oxidoreductase (EC 1.2.1.3), encoded by SGB_021__k141_1197_15 or SGB_021__k141_37564_3 or SGB_021__k141_40548_2 or SGB_021__k141_45155_50 or SGB_021__k141_52083_7.